# Methane metabolism - Staphylococcus aureus subsp. aureus TW20 (MRSA)
KEGG pathway suw00680
Organism: Staphylococcus aureus subsp. aureus TW20 (MRSA) (Prokaryotes > Bacteria > Bacilli > Staphylococcus)
Derived from the reference map by orthology, which does not show that the pathway is active here.
Class: Metabolism > Energy metabolism

## Formaldehyde assimilation, ribulose monophosphate pathway (module M00345, complete in this genome)
1. D-Ribulose 5-phosphate + Formaldehyde <=> D-arabino-Hex-3-ulose 6-phosphate (R05338, EC 4.1.2.43). Catalysed by 3-hexulose-6-phosphate synthase: SATW20_06400.
2. D-arabino-Hex-3-ulose 6-phosphate <=> D-Fructose 6-phosphate (R05339, EC 5.3.1.27). Catalysed by 6-phospho-3-hexuloisomerase: SATW20_06410.
3. D-Fructose 6-phosphate => D-Fructose 1,6-bisphosphate. ATP + D-Fructose 6-phosphate <=> ADP + D-Fructose 1,6-bisphosphate (R00756, EC 2.7.1.11). Catalysed by 6-phosphofructokinase 1: pfkA (SATW20_16900).
4. D-Fructose 1,6-bisphosphate <=> D-Glyceraldehyde 3-phosphate. D-Fructose 1,6-bisphosphate <=> Glycerone phosphate + D-Glyceraldehyde 3-phosphate (R01068, EC 4.1.2.13). Catalysed by fructose-bisphosphate aldolase, class I: fda (SATW20_27450); fructose-bisphosphate aldolase, class II: SATW20_22630.

## Further reactions
  Glycine => L-Serine. 5,10-Methylenetetrahydrofolate + Glycine + H2O <=> Tetrahydrofolate + L-Serine (R00945, EC 2.1.2.1). Catalysed by glycine hydroxymethyltransferase: glyA (SATW20_22510).
  2-Phospho-D-glycerate <=> Phosphoenolpyruvate. 2-Phospho-D-glycerate <=> Phosphoenolpyruvate + H2O (R00658, EC 4.2.1.11). Catalysed by enolase 1/2/3: eno (SATW20_08510).
  Acetate <=> Acetyl phosphate. ATP + Acetate <=> ADP + Acetyl phosphate (R00315, EC 2.7.2.1). Catalysed by acetate kinase: ackA (SATW20_17020).
  Acetyl phosphate <=> Acetyl-CoA. Acetyl-CoA + Orthophosphate <=> CoA + Acetyl phosphate (R00230, EC 2.3.1.8). Catalysed by phosphate acetyltransferase: pta (SATW20_06570).
  Acetate <=> Acetyl-CoA. ATP + Acetate + CoA <=> AMP + Diphosphate + Acetyl-CoA (R00235, EC 6.2.1.1). Catalysed by acetyl-CoA synthetase: acsA (SATW20_17230), SATW20_27470.
  D-Fructose 1,6-bisphosphate => D-Fructose 6-phosphate. D-Fructose 1,6-bisphosphate + H2O <=> D-Fructose 6-phosphate + Orthophosphate (R00762, EC 3.1.3.11). Catalysed by fructose-1,6-bisphosphatase III: fbp (SATW20_26370).
  3-Phospho-D-glycerate => 3-Phosphonooxypyruvate. 3-Phospho-D-glycerate + NAD+ <=> 3-Phosphonooxypyruvate + NADH + H+ (R01513, EC 1.1.1.95). Catalysed by D-3-phosphoglycerate dehydrogenase / 2-oxoglutarate reductase: SATW20_17140.
  L-Serine => 5,10-Methylenetetrahydromethanopterin. L-Serine + 5,6,7,8-Tetrahydromethanopterin <=> 5,10-Methylenetetrahydromethanopterin + Glycine + H2O (R09099, EC 2.1.2.1). Catalysed by glycine hydroxymethyltransferase: glyA.
  2-Phospho-D-glycerate <=> 3-Phospho-D-glycerate (R01518, EC 5.4.2.11, 5.4.2.12). Catalysed by 2,3-bisphosphoglycerate-dependent phosphoglycerate mutase: SATW20_04430, SATW20_25460; 2,3-bisphosphoglycerate-independent phosphoglycerate mutase: pgm (SATW20_08500).
  Formate => CO2. Formate + NAD+ <=> H+ + CO2 + NADH (R00519, EC 1.17.1.9). Catalysed by formate dehydrogenase: SATW20_01870; formate dehydrogenase major subunit: SATW20_24400.

## Modules complete in this genome
  Formaldehyde assimilation, ribulose monophosphate pathway (M00345)
